AGORA2 Escherichia coli 96 0428: Vitamin A metabolism
Organism: Escherichia coli 96 0428
4 reactions and 9 genes.

- NAD+ + All-trans-Retinol <=> H+ + NADH + All-trans-Retinal in the cytosol. Retinol Dehydrogenase (All-Trans) (EC 1.1.1.1, 1.1.1.105), encoded by BE38_RS14645 or BE38_RS00055 or BE38_RS21420 or BE38_RS15870 or BE38_RS03550. Rhea 21287; KEGG R02124; MetaNetX MNXR103439.
- All-trans-Retinol <=> 11-cis-retinol in the cytosol. Retinol Isomerase (11-Cis) (EC 5.2.1.7), encoded by WP_001216325.1. MetaNetX MNXR104002.
- Palmitoyl-CoA (n-C16:0CoA) + 11-cis-retinol <=> 11-Cis-Retinyl-Palmitate + CoA in the cytosol. Long-Chain-Alcohol O-Fatty-Acyltransferase (EC 2.3.1.75, 2.3.1.76, 2.3.1.135), encoded by WP_000086716.1 or BE38_RS09870 or WP_000582946.1. KEGG R08381.
- Acyl coenzyme A + All-trans-Retinol <=> Retinyl Ester + CoA + H+ in the cytosol. Acyl-CoA:retinol O-acyltransferase, encoded by BE38_RS09870 or WP_000582946.1 or WP_000086716.1.

Genes: WP_000086716.1, BE38_RS09870, WP_000582946.1, BE38_RS14645, BE38_RS00055, BE38_RS21420, BE38_RS15870, BE38_RS03550, WP_001216325.1